Pathway: Acarbose and validamycin biosynthesis - Bordetella genomosp. 13
KEGG pathway bgm00525
Organism: Bordetella genomosp. 13 (Prokaryotes > Bacteria > Betaproteobacteria > Bordetella)
Genes are placed on KEGG's reference pathway by orthology. The organism may not use every step.
Class: Metabolism > Biosynthesis of other secondary metabolites

Reactions
* D-Glucose 1-phosphate => dTDP-glucose. dTTP + D-Glucose 1-phosphate <=> Diphosphate + dTDP-glucose (R02328, EC 2.7.7.24). Catalysed by glucose-1-phosphate thymidylyltransferase: CAL15_08055.
* dTDP-glucose => dTDP-4-oxo-6-deoxy-D-glucose. dTDP-glucose <=> dTDP-4-oxo-6-deoxy-D-glucose + H2O (R06513, EC 4.2.1.46). Catalysed by dTDP-glucose 4,6-dehydratase: CAL15_22860.

Compounds on the reference map, across all species
D-Glucose 1-phosphate; dTDP-glucose; dTDP-4-amino-4,6-dideoxy-D-glucose; Acarbose; dTDP-4-oxo-6-deoxy-D-glucose; Validamycin A; 2-epi-5-epi-Valiolone; 2-epi-5-epi-Valiolone 7-phosphate; 5-epi-Valiolone 7-phosphate; 5-epi-Valiolone; 2-Keto-5-epi-valiolone; Valienone; Valienone 7-phosphate; Salbostatin; Cetoniacytone A; Validoxylamine A; alpha-D-Sedoheptulopyranose 7-phosphate; Acarbose 7IV-phosphate; 5-epi-Valiolol 7-phosphate; 1-epi-Valienol 7-phosphate; 1,7-Diphospho-1-epi-valienol; NDP-1-epi-valienol 7-phosphate; dTDP-acarviose-7-phosphate; 1-epi-Valienol 1-phosphate; NDP-1-epi-valienol; Salbostatin 6'-phosphate; Validamine 7-phosphate; Validone 7-phosphate; Validoxylamine A 7'-phosphate; 2-Amino-5-epi-valiolone; 2-Aminovalienone; Cetoniacytone B; Validamycin B; Valienol 1-phosphate; GDP-valienol; Valienol 7-phosphate

Related pathways
* Pentose phosphate pathway; Amino sugar and nucleotide sugar metabolism
